One subsystem of Path2Models BMID000000142069, a genome-scale metabolic model of Mycobacterium indicus pranii MTCC 9506: 14 reactions and 14 genes.
The model assigns no subsystems; reactions are grouped by the KEGG pathway of their KEGG reaction, so a group may be only a fragment of its pathway. Arrows are two-way because the pipeline did not curate directions.

reaction | equation | compartment | EC | gene rule | PMID
6-phospho-D-gluconate:NADP+ 2-oxidoreductase (decarboxylating) | CO(2) + D-ribulose 5-phosphate(2-) + NADPH <-> 6-phosphonatooxy-D-gluconate + NADP(+) | intracellular | 1.1.1.-, 1.1.1.44 | MIP_01847 or MIP_03952 | -
D-glucose-6-phosphate:NADP+ 1-oxidoreductase | H(+) + 6-O-phosphono-D-glucono-1,5-lactone + NADPH <-> NADP(+) + beta-D-glucose 6-phosphate(2-) | intracellular | 1.1.1.49 | MIP_01845 or MIP_03551 or MIP_04773 | -
Isocitrate:NADP+ oxidoreductase (decarboxylating) | CO(2) + 2-oxoglutarate + NADPH <-> NADP(+) + isocitrate(3-) | intracellular | 1.1.1.42 | MIP_06293 or MIP_06294 | -
glutathione:NADP+ oxidoreductase | H(+) + glutathione disulfide(2-) + NADPH <-> NADP(+) + 2 glutathione | intracellular | 1.6.4.2, 1.8.1.7 | MIP_05321 | -
glutathione:hydrogen-peroxide oxidoreductase | hydrogen peroxide + 2 glutathione <-> glutathione disulfide(2-) + 2 H2O | intracellular | 1.11.1.9 | MIP_05989 | -
glutathione gamma-glutamylaminopeptidase | H2O + glutathione <-> L-cysteinylglycine + L-glutamate | intracellular | 2.3.2.2, 3.4.11.4, 3.4.19.13 | MIP_01099 | -
L-cysteinylglycine dipeptidase | H2O + L-cysteinylglycine <-> glycine + L-cysteine zwitterion | intracellular | 3.4.11.1, 3.4.11.2, 3.4.11.23, 3.4.13.-, 3.4.13.18, 3.4.13.3 | MIP_02492 or MIP_03156 | -
L-glutamate:L-cysteine gamma-ligase (ADP-forming) | H(+) + L-gamma-glutamyl-L-cysteinate(1-) + ADP + phosphate <-> ATP + L-cysteine zwitterion + L-glutamate | intracellular | 6.3.2.2 | MIP_00735 | -
(5-Glutamyl)-peptide:amino-acid 5-glutamyltransferase | H2O + R-S-Glutathione <-> H(+) + R-S-Cysteinylglycine + L-glutamate | intracellular | 2.3.2.2 | MIP_01099 | -
R04951 | H2O + R-S-Cysteinylglycine <-> S-alkyl-L-cysteine + glycine | intracellular | 3.4.11.1, 3.4.11.2, 3.4.11.23, 3.4.13.- | MIP_02492 or MIP_03156 | -
glutathione:L-amino-acid 5-glutamyltransferase | H(+) + an L-amino acid + glutathione <-> 5-L-glutamyl amino acid + L-cysteinylglycine | intracellular | 2.3.2.2 | MIP_01099 | -
S-adenosylmethioninamine:spermidine 3-aminopropyltransferase | H(+) + 5'-S-methyl-5'-thioadenosine + spermine(4+) <-> spermidine(3+) + S-adenosylmethioninaminium | intracellular | 2.5.1.16, 2.5.1.22 | MIP_04989 | -
S-adenosylmethioninamine:putrescine 3-aminopropyltransferase | H(+) + spermidine(3+) + 5'-S-methyl-5'-thioadenosine <-> putrescine + S-adenosylmethioninaminium | intracellular | 2.5.1.16 | MIP_04989 | -
S-adenosylmethioninamine:cadaverine 3-aminopropyltransferase | H(+) + 5'-S-methyl-5'-thioadenosine + aminopropylcadaverine <-> S-adenosylmethioninaminium + cadaverine | intracellular | 2.5.1.16 | MIP_04989 | -

Genes: MIP_01847, MIP_03952, MIP_01845, MIP_03551, MIP_04773, MIP_04989, MIP_02492, MIP_03156, MIP_01099, MIP_05989, MIP_06293, MIP_06294, MIP_00735, MIP_05321

Subsystem: Glutathione metabolism